model_modified (SysBioChalmers/EnzymeConstrained_humanModels): Glycine, serine and threonine metabolism
Organism: Homo sapiens
34 reactions and 31 genes.

reaction | equation | compartment | EC | gene rule | PMID
HMR_0457 | ATP + glycerate => 3-phospho-D-glycerate + ADP + H+ | cytosol | 2.7.1.31 | GLYCTK | 16753811, 216417, 2537226, 6252205
HMR_3839 | 3-phospho-D-glycerate + NAD+ <=> 3-phosphonooxypyruvate + H+ + NADH | cytosol | 1.1.1.95 | PHGDH or UBAC2 | 14645240
HMR_3841 | 3-phosphonooxypyruvate + glutamate <=> 3-phosphoserine + AKG | cytosol | 2.6.1.52 | PSAT1 | 12633500, 6089514
HMR_3843 | 3-phosphoserine + H2O => Pi + serine | cytosol | 3.1.3.3 | VPS29 or PSPH | 4307821
HMR_3845 | serine + THF <=> 5,10-methylene-THF + glycine + H2O | cytosol | 2.1.2.1 | SHMT1 | 10762066, 6821365, 8505317
HMR_3883 | serine => H+ + NH3 + pyruvate | cytosol | 4.3.1.17, 4.3.1.19 | SDSL or SRR | 4433562
HMR_4198 | pyruvate + serine => alanine + hydroxypyruvate | cytosol | 2.6.1.51 | AGXT | 10347152, 6469715
HMR_4199 | H2O + N-acetyl-L-alanine <=> acetate + alanine | cytosol | 3.5.1.14 | ABHD14A-ACY1 or ACY1 | 9518469
HMR_4200 | serine => dehydroalanine + H2O | cytosol | 4.3.1.17, 4.3.1.19 | SDSL or SRR | 4433562
HMR_3974 | dehydroalanine + H2O => H+ + NH3 + pyruvate | cytosol | 4.3.1.17, 4.3.1.19 | SDSL or SRR | 15618015, 4156834
HMR_0460 | ATP + glycerate => 3-phospho-D-glycerate + ADP + H+ | mitochondria | 2.7.1.31 | GLYCTK | 16753811, 216417, 2537226, 6252205
HMR_3752 | FADH2 + methacrylyl-CoA <=> FAD + isobutyryl-CoA | mitochondria | 1.3.8.5 | ACADSB | -
HMR_3770 | 3-methylcrotonyl-CoA + FADH2 <=> FAD + isovaleryl-CoA | mitochondria | 1.3.8.5 | ACADSB | -
HMR_3784 | 2-methylbutyryl-CoA + FAD <=> FADH2 + tiglyl-CoA | mitochondria | 1.3.8.5 | ACADSB | -
HMR_3847 | CoA + L-2-amino-3-oxobutanoic acid <=> acetyl-CoA + glycine | mitochondria | 2.3.1.29 | GCAT | -
HMR_3939 | 2-amino-3-oxoadipate + CoA <=> glycine + succinyl-CoA | mitochondria | 2.3.1.37 | ALAS1 or CPNE7 | 7592562
HMR_4742 | glycine + H+ + succinyl-CoA => 5-aminolevulinate + CO2 + CoA | mitochondria | 2.3.1.37 | ALAS1 or CPNE7 | 7592562
HMR_4792 | 5,10-methylene-THF + glycine + H2O <=> serine + THF | mitochondria | 2.1.2.1 | SHMT2 | 10762066, 6821365, 8505317
HMR_3856 | H+ + methylglyoxal + NADH => D-lactaldehyde + NAD+ | cytosol | 1.1.1.79, 1.1.1.81 | GRHPR | -
HMR_4584 | ATP + creatine <=> ADP + creatine-phosphate + H+ | cytosol | 2.7.3.2 | CKB or CKMT1A or CKMT1B | -
HMR_4696 | choline + NAD+ => betaine + H+ + NADH | cytosol | 1.1.99.1 | CHDH | -
HMR_4697 | betaine + H2O + NAD+ => betaine + 2 H+ + NADH | cytosol | 1.2.1.8 | ALDH7A1 | 10505788, 7646513
HMR_4698 | betaine + H2O + NADP+ => betaine + 2 H+ + NADPH | cytosol | 1.2.1.8 | ALDH7A1 | 10505788, 7646513
HMR_4700: N, N-Dimethylglycine:Electron-Transfer Flavoprotein Oxidoreductase (Demethylating) | formaldehyde + H+ + NADPH + sarcosine <=> dimethylglycine + H2O + NADP+ | cytosol | 1.5.8.4 | PDPR | -
HMR_4788 | alanine + glyoxalate => glycine + pyruvate | mitochondria | 2.6.1.44 | AGXT | -
HMR_6409 | H+ + lipoamide + NADH <=> dihydrolipoamide + NAD+ | mitochondria | 1.8.1.4, 2.1.2.10 | DLD and GCSH and AMT and GLDC | 2643922
HMR_7702 | glyoxalate + H+ + NADPH <=> glycolate + NADP+ | cytosol | 1.1.1.79, 1.1.1.81 | GRHPR | -
HMR_8441 | choline + FAD => betaine + FADH2 | mitochondria | 1.1.99.1 | CHDH | -
HMR_8440 | betaine + H2O + NAD+ => betaine + 2 H+ + NADH | mitochondria | 1.2.1.8 | ALDH7A1 | -
HMR_9718 | ATP + homoserine => ADP + H+ + O-phospho-L-homoserine | cytosol | 2.7.1.39 | - | -
HMR_9486 | H2O + O-phospho-L-homoserine => Pi + threonine | cytosol | 4.2.3.1 | THNSL1 | -
HMR_4348 | threonine => 2-oxobutyrate + H+ + NH3 | cytosol | 4.3.1.19 | SDSL | -
HMR_5392 | 5 ATP + 5 glutamate + THF => 5 ADP + 5 Pi + THF-hexaglutamate | cytosol | 6.3.2.17 | FPGS | 16859665, 2645826, 2695555, 7027025, 7142207
HMR_5393 | 5 H2O + THF-hexaglutamate => 5 glutamate + THF | cytosol | 3.4.19.9 | GGH | 12909365, 16859665